Pentose phosphate pathway in Lacticaseibacillus casei
Subsystem of Lactobacillus casei strain HZ-1 (Tjmoutinho/Lactobacillus), a genome-scale metabolic model of Lacticaseibacillus casei. It holds 18 reactions and 25 genes.
The model file names no subsystems; reactions are grouped by the subsystem or pathway that their identifiers have in BiGG, VMH, KEGG or MetaCyc, so a group may be only a fragment of its pathway.

1. beta-D-Glucose:NAD+ 1-oxoreductase (rxn01108_c), EC 1.1.1.118, 1.1.1.47
   NAD + beta-D-Glucose ⇌ NADH + H+ + Gluconolactone  (cytosol)
   Genes: 1582__SBML_DOTYSBML_DOT__peg_._312 or 1582__SBML_DOTYSBML_DOT__peg_._312

2. beta-D-Glucose:NADP+ 1-oxoreductase (rxn01109_c), EC 1.1.1.119, 1.1.1.47
   NADP + beta-D-Glucose ⇌ NADPH + H+ + Gluconolactone  (cytosol)
   Genes: 1582__SBML_DOTYSBML_DOT__peg_._312 or 1582__SBML_DOTYSBML_DOT__peg_._312

3. ATP:D-ribose 5-phosphotransferase (rxn00772_c), EC 2.7.1.15
   ATP + D-Ribose ⇌ ADP + H+ + ribose-5-phosphate  (cytosol)
   Genes: 1582__SBML_DOTYSBML_DOT__peg_._2055

4. ATP:D-ribose-5-phosphate diphosphotransferase (rxn00770_c), EC 2.7.6.1
   ATP + ribose-5-phosphate ⇌ AMP + H+ + PRPP  (cytosol)
   Genes: 1582__SBML_DOTYSBML_DOT__peg_._1779 or 1582__SBML_DOTYSBML_DOT__peg_._261

5. D-Ribose 1,5-phosphomutase (rxn00778_c), EC 5.4.2.2, 5.4.2.7
   Ribose 1-phosphate ⇌ ribose-5-phosphate  (cytosol)
   Genes: (1582__SBML_DOTYSBML_DOT__peg_._1276 or 1582__SBML_DOTYSBML_DOT__peg_._2459) or (1582__SBML_DOTYSBML_DOT__peg_._2973 or 1582__SBML_DOTYSBML_DOT__peg_._658)

6. ATP:2-dehydro-3-deoxy-D-gluconate 6-phosphotransferase (rxn01123_c), EC 2.7.1.178, 2.7.1.45
   ATP + 2-keto-3-deoxygluconate ⇌ ADP + H+ + 2-Keto-3-deoxy-6-phosphogluconate  (cytosol)
   Genes: 1582__SBML_DOTYSBML_DOT__peg_._762 or 1582__SBML_DOTYSBML_DOT__peg_._846

7. 2-dehydro-3-deoxy-D-gluconate-6-phosphate D-glyceraldehyde-3-phosphate-lyase (rxn03884_c), EC 4.1.2.-, 4.1.2.14
   2-Keto-3-deoxy-6-phosphogluconate ⇌ Pyruvate + Glyceraldehyde3-phosphate  (cytosol)
   Genes: (1582__SBML_DOTYSBML_DOT__peg_._1055 or 1582__SBML_DOTYSBML_DOT__peg_._1872) and 1582__SBML_DOTYSBML_DOT__peg_._1055

8. sedoheptulose-7-phosphate:D-glyceraldehyde-3-phosphate glyceronetransferase (rxn01333_c), EC 2.2.1.2
   Glyceraldehyde3-phosphate + Sedoheptulose7-phosphate ⇌ D-fructose-6-phosphate + D-Erythrose4-phosphate  (cytosol)
   Genes: 1582__SBML_DOTYSBML_DOT__peg_._2422 or 1582__SBML_DOTYSBML_DOT__peg_._2981

9. 2-deoxy-D-ribose-5-phosphate acetaldehyde-lyase (D-glyceraldehyde-3-phosphate-forming) (rxn00784_c), EC 4.1.2.4
   deoxyribose-5-phosphate ⇌ Acetaldehyde + Glyceraldehyde3-phosphate  (cytosol)
   Genes: 1582__SBML_DOTYSBML_DOT__peg_._2460 or 1582__SBML_DOTYSBML_DOT__peg_._302

10. ATP:(R)-glycerate 2-phosphotransferase (rxn08647_c), EC 2.7.1.-, 2.7.1.165, 2.7.1.31
   ATP + Glycerate ⇌ ADP + H+ + 2-Phospho-D-glycerate  (cytosol)
   Genes: 1582__SBML_DOTYSBML_DOT__peg_._685

11. 2-Deoxy-D-ribose 1-phosphate 1,5-phosphomutase (rxn01986_c), EC 5.4.2.7
   deoxyribose-1-phosphate ⇌ deoxyribose-5-phosphate  (cytosol)
   Genes: 1582__SBML_DOTYSBML_DOT__peg_._1276 or 1582__SBML_DOTYSBML_DOT__peg_._2459

12. Deoxyribokinase (rxn01987_c), EC 2.7.1.15
   ADP + H+ + deoxyribose-5-phosphate ⇌ ATP + Thyminose  (cytosol)
   Genes: 1582__SBML_DOTYSBML_DOT__peg_._2055

13. ATP:D-Gluconate 6-phosphotransferase (rxn01275_c), EC 2.7.1.12
   ATP + GLCN ⇌ ADP + H+ + 6-Phospho-D-gluconate  (cytosol)
   Genes: 1582__SBML_DOTYSBML_DOT__peg_._2956 or 1582__SBML_DOTYSBML_DOT__peg_._2956

14. 6-Phospho-D-gluconate:NADP+ 2-oxidoreductase (decarboxylating) (rxn01115_c), EC 1.1.1.351, 1.1.1.44
   NADP + 6-Phospho-D-gluconate → NADPH + CO2 + D-Ribulose5-phosphate  (cytosol)
   Genes: 1582__SBML_DOTYSBML_DOT__peg_._216 or 1582__SBML_DOTYSBML_DOT__peg_._2955

15. D-Ribulose-5-phosphate 3-epimerase (rxn01116_c), EC 5.1.3.1
   D-Ribulose5-phosphate ⇌ D-Xylulose5-phosphate  (cytosol)
   Genes: 1582__SBML_DOTYSBML_DOT__peg_._1571 or 1582__SBML_DOTYSBML_DOT__peg_._2474

16. D-Xylulose 5-phosphate D-glyceraldehyde-3-phosphate-lyase (adding phosphate; acetyl-phosphate-forming) (rxn01187_c), EC 4.1.2.22, 4.1.2.9
   Phosphate + D-Xylulose5-phosphate → H2O + Glyceraldehyde3-phosphate + Acetylphosphate  (cytosol)
   Genes: 1582__SBML_DOTYSBML_DOT__peg_._2872

17. beta-D-Glucose-6-phosphate:NADP+ 1-oxoreductase (rxn01975_c), EC 1.1.1.49
   NADP + beta-D-Glucose 6-phosphate ⇌ NADPH + H+ + 6-phospho-D-glucono-1-5-lactone  (cytosol)
   Genes: 1582__SBML_DOTYSBML_DOT__peg_._2779

18. 6-Phospho-D-glucono-1,5-lactone lactonohydrolase (rxn01476_c), EC 3.1.1.31
   H2O + 6-phospho-D-glucono-1-5-lactone → H+ + 6-Phospho-D-gluconate  (cytosol)
   Genes: 1582__SBML_DOTYSBML_DOT__peg_._399

Genes: 1582__SBML_DOTYSBML_DOT__peg_._312, 1582__SBML_DOTYSBML_DOT__peg_._1055, 1582__SBML_DOTYSBML_DOT__peg_._1872, 1582__SBML_DOTYSBML_DOT__peg_._2055, 1582__SBML_DOTYSBML_DOT__peg_._762, 1582__SBML_DOTYSBML_DOT__peg_._846, 1582__SBML_DOTYSBML_DOT__peg_._1571, 1582__SBML_DOTYSBML_DOT__peg_._2474, 1582__SBML_DOTYSBML_DOT__peg_._685, 1582__SBML_DOTYSBML_DOT__peg_._399, 1582__SBML_DOTYSBML_DOT__peg_._2422, 1582__SBML_DOTYSBML_DOT__peg_._2981, 1582__SBML_DOTYSBML_DOT__peg_._1276, 1582__SBML_DOTYSBML_DOT__peg_._2459, 1582__SBML_DOTYSBML_DOT__peg_._2460, 1582__SBML_DOTYSBML_DOT__peg_._302, 1582__SBML_DOTYSBML_DOT__peg_._1779, 1582__SBML_DOTYSBML_DOT__peg_._261, 1582__SBML_DOTYSBML_DOT__peg_._216, 1582__SBML_DOTYSBML_DOT__peg_._2955, 1582__SBML_DOTYSBML_DOT__peg_._2872, 1582__SBML_DOTYSBML_DOT__peg_._2956, 1582__SBML_DOTYSBML_DOT__peg_._2779, 1582__SBML_DOTYSBML_DOT__peg_._2973, 1582__SBML_DOTYSBML_DOT__peg_._658